Lactobacillus plantarum strain Nizo2484 (Tjmoutinho/Lactobacillus): Naphthalene degradation
Organism: Lactiplantibacillus plantarum
7 reactions and 6 genes.
The model file names no subsystems; reactions are grouped by the subsystem or pathway that their identifiers have in BiGG, VMH, KEGG or MetaCyc, so a group may be only a fragment of its pathway.

- H2O + NAD + 3-Methylsalicylaldehyde <-> NADH + 2 H+ + 3-Methylsalicylate in the cytosol. rxn04723 (EC 1.2.1.-), encoded by 1590_._203_._peg_._3144.
- NAD + (2-Naphthyl)methanol <-> NADH + H+ + 2-Naphthaldehyde in the cytosol. (2-naphthyl)methanol:NAD+ oxidoreductase (EC 1.1.1.1), encoded by 1590_._203_._peg_._1077 or 1590_._203_._peg_._1655 or 1590_._203_._peg_._2823 or 1590_._203_._peg_._2974 or 1590_._203_._peg_._413.
- H2O + NAD + 2-Naphthaldehyde <-> NADH + 2 H+ + 2-Naphthoic acid in the cytosol. rxn04737 (EC 1.2.1.-), encoded by 1590_._203_._peg_._3144.
- H2O + NAD + Salicylaldehyde <-> NADH + 2 H+ + SALC in the cytosol. salicylaldehyde:NAD+ oxidoreductase (EC 1.2.1.-, 1.2.1.65), encoded by 1590_._203_._peg_._3144.
- NAD + 1-Naphthalenemethanol <-> NADH + H+ + 1-Naphthaldehyde in the cytosol. 1-hydroxymethylnaphthalene:NAD+ oxidoreductase (EC 1.1.1.1), encoded by 1590_._203_._peg_._1077 or 1590_._203_._peg_._1655 or 1590_._203_._peg_._2823 or 1590_._203_._peg_._2974 or 1590_._203_._peg_._413.
- H2O + NAD + 1-Naphthaldehyde <-> NADH + 2 H+ + 1-Naphthoic acid in the cytosol. rxn04727 (EC 1.2.1.-), encoded by 1590_._203_._peg_._3144.
- H2O + NAD + 4-Hydroxymethylsalicylaldehyde <-> NADH + 2 H+ + 4-Hydroxymethylsalicylate in the cytosol. rxn04744 (EC 1.2.1.-), encoded by 1590_._203_._peg_._3144.